One subsystem of SRR9220455.asm1 (Gibbons-Lab/2021_microbiome_course_data), a genome-scale metabolic model of an organism or community that the file does not name: 6 reactions and 4 genes.
The model file names no subsystems; reactions are grouped by the subsystem or pathway that their identifiers have in BiGG, VMH, KEGG or MetaCyc, so a group may be only a fragment of its pathway.

1. MECDPDH4E
   2-C-methyl-D-erythritol 2,4-cyclodiphosphate + Reduced ferredoxin + H+ ⇌ Oxidized ferredoxin + 1-hydroxy-2-methyl-2-(E)-butenyl 4-diphosphate + H2O  (cytosol)
   Genes: k141_102_253

2. 1-hydroxy-2-methyl-2-(E)-butenyl 4-diphosphate reductase (dmpp), EC 1.17.1.2
   1-hydroxy-2-methyl-2-(E)-butenyl 4-diphosphate + H+ + Nicotinamide adenine dinucleotide phosphate - reduced → Dimethylallyl diphosphate + H2O + Nicotinamide adenine dinucleotide phosphate  (cytosol)
   Genes: k141_89_205

3. 1-hydroxy-2-methyl-2-(E)-butenyl 4-diphosphate reductase (ipdp), EC 1.17.1.2
   1-hydroxy-2-methyl-2-(E)-butenyl 4-diphosphate + H+ + Nicotinamide adenine dinucleotide phosphate - reduced → H2O + Isopentenyl diphosphate + Nicotinamide adenine dinucleotide phosphate  (cytosol)
   Genes: k141_89_205

4. Geranylgeranyltranstransferase, EC 2.5.1.81
   Geranylgeranyl diphosphate + Isopentenyl diphosphate → All trans Pentaprenyl diphosphate + Diphosphate  (cytosol)
   Genes: k141_119_81 or k141_122_126

5. Trans pentaprenyltranstransferase, EC 2.5.1.-
   Isopentenyl diphosphate + All trans Pentaprenyl diphosphate → All trans Hexaprenyl diphosphate + Diphosphate  (cytosol)
   Genes: k141_119_81

6. 2C-methyl-D-erythritol 2,4 cyclodiphosphate dehydratase
   2-C-methyl-D-erythritol 2,4-cyclodiphosphate + Nicotinamide adenine dinucleotide phosphate - reduced → 1-hydroxy-2-methyl-2-(E)-butenyl 4-diphosphate + H2O + Nicotinamide adenine dinucleotide phosphate  (cytosol)
   Genes: k141_102_253

Genes: k141_89_205, k141_119_81, k141_122_126, k141_102_253

Subsystem: Terpenoid backbone biosynthesis